Cardiolipin Biosynthesis CL(22:5(4Z,7Z,10Z,13Z,16Z)/16:0/16:1(9Z)/20:4(5Z,8Z,11Z,14Z)) (SMP0682393)

Organism: Rattus norvegicus
Category: Metabolite Pathway / Metabolic
Propagated by homology from S

Summary:
Cardiolipin (CL) is an important component of the inner mitochondrial membrane where it constitutes about 20% of the total lipid composition. It is essential for the optimal function of numerous enzymes that are involved in mitochondrial energy metabolism (Wikipedia). Cardiolipin biosynthesis occurs mainly in the mitochondria, but there also exists an alternative synthesis route for CDP-diacylglycerol that takes place in the endoplasmic reticulum. This second route may supplement this pathway. All membrane-localized enzymes are coloured dark green in the image. First, dihydroxyacetone phosphate (or glycerone phosphate) from glycolysis is used by the cytosolic enzyme glycerol-3-phosphate dehydrogenase [NAD(+)] to synthesize sn-glycerol 3-phosphate. Second, the mitochondrial outer membrane enzyme glycerol-3-phosphate acyltransferase esterifies an acyl-group to the sn-1 position of sn-glycerol 3-phosphate to form 1-acyl-sn-glycerol 3-phosphate (lysophosphatidic acid or LPA). Third, the enzyme 1-acyl-sn-glycerol-3-phosphate acyltransferase converts LPA into phosphatidic acid (PA or 1,2-diacyl-sn-glycerol 3-phosphate) by esterifying an acyl-group to the sn-2 position of the glycerol backbone. PA is then transferred to the inner mitochondrial membrane to continue cardiolipin synthesis. Fourth, magnesium-dependent phosphatidate cytidylyltransferase catalyzes the conversion of PA into CDP-diacylglycerol. Fifth, CDP-diacylglycerol--glycerol-3-phosphate 3-phosphatidyltransferase synthesizes phosphatidylglycerophosphate (PGP). Sixth, phosphatidylglycerophosphatase and protein-tyrosine phosphatase dephosphorylates PGP to form phosphatidylglycerol (PG). Last, cardiolipin synthase catalyzes the synthesis of cardiolipin by transferring a phosphatidyl group from a second CDP-diacylglycerol to PG. It requires a divalent metal cation cofactor.

References:
PMID 15057822, PMID 22673903, PMID 15489334, PMID 15632090